Path2Models BMID000000141447: genome-scale metabolic model of Clostridium acetobutylicum (strain ATCC 824 / DSM 792 / JCM 1419 / LMG 5710 / VKM B-1787)
Generated automatically from KEGG and MetaCyc with the SuBliMinaL Toolbox for the Path2Models project (PMID 24180668). The file also holds 1718 placeholder transport steps without genes, one for each metabolite, which are not listed.

The model has 1709 reactions, 3375 metabolites and 1397 genes. Metabolites by compartment: intracellular 1671, extracellular 1671, biomass 33.
The model assigns no subsystems; reactions are grouped by the KEGG pathway of their KEGG reaction, so a group may be only a fragment of its pathway. Arrows are two-way because the pipeline did not curate directions.

Subsystems (reactions, genes):
- Reactions with no subsystem: 697, 442
- Purine metabolism: 87, 116
- Pyrimidine metabolism: 74, 85
- Porphyrin and chlorophyll metabolism: 45, 48
- Glycolysis / Gluconeogenesis: 44, 80
- Fatty acid biosynthesis: 43, 15
- Amino sugar and nucleotide sugar metabolism: 42, 91
- Cysteine and methionine metabolism: 39, 55
- Pyruvate metabolism: 33, 68
- Arginine and proline metabolism: 30, 58
- Glycerophospholipid metabolism: 30, 45
- Phenylalanine, tyrosine and tryptophan biosynthesis: 30, 41
- Butanoate metabolism: 29, 49
- Methane metabolism: 27, 55
- Pentose phosphate pathway: 27, 52
- Glycine, serine and threonine metabolism: 27, 54
- Starch and sucrose metabolism: 27, 40
- One carbon pool by folate: 26, 25
- Aminoacyl-tRNA biosynthesis: 26, 62
- Galactose metabolism: 25, 41
- Alanine, aspartate and glutamate metabolism: 25, 58
- Fructose and mannose metabolism: 24, 44
- Valine, leucine and isoleucine biosynthesis: 24, 28
- Folate biosynthesis: 24, 24
- Carbon fixation pathways in prokaryotes: 23, 47
- Glyoxylate and dicarboxylate metabolism: 21, 19
- Pantothenate and CoA biosynthesis: 20, 39
- Carbon fixation in photosynthetic organisms: 19, 41
- Citrate cycle (TCA cycle): 19, 22
- Nicotinate and nicotinamide metabolism: 19, 29
- Lysine biosynthesis: 18, 36
- Terpenoid backbone biosynthesis: 16, 24
- Peptidoglycan biosynthesis: 15, 27
- Phenylalanine metabolism: 14, 19
- Thiamine metabolism: 14, 19
- Nitrogen metabolism: 13, 24
- Pentose and glucuronate interconversions: 12, 19
- Valine, leucine and isoleucine degradation: 12, 14
- Glycerolipid metabolism: 12, 14
- Propanoate metabolism: 11, 23
- Sulfur metabolism: 11, 17
- Glutathione metabolism: 11, 12
- Histidine metabolism: 11, 24
- Selenocompound metabolism: 11, 16
- Riboflavin metabolism: 11, 12
- Biotin metabolism: 11, 15
- Vitamin B6 metabolism: 10, 5
- Fatty acid degradation: 8, 14
- Cyanoamino acid metabolism: 8, 14
- Tyrosine metabolism: 8, 13
- Aminobenzoate degradation: 8, 4
- Toluene degradation: 8, 5
- Biosynthesis of unsaturated fatty acids: 7, 8
- Lysine degradation: 7, 12
- Benzoate degradation: 7, 11
- alpha-Linolenic acid metabolism: 7, 6
- Ubiquinone and other terpenoid-quinone biosynthesis: 6, 7
- D-Glutamine and D-glutamate metabolism: 6, 22
- Streptomycin biosynthesis: 6, 11
- Lipopolysaccharide biosynthesis: 6, 4
- Steroid degradation: 6, 0
- Tryptophan metabolism: 5, 13
- C5-Branched dibasic acid metabolism: 5, 11
- Tropane, piperidine and pyridine alkaloid biosynthesis: 5, 11
- beta-Alanine metabolism: 5, 9
- Chloroalkane and chloroalkene degradation: 5, 9
- Fatty acid elongation: 4, 5
- Polyketide sugar unit biosynthesis: 4, 9
- Inositol phosphate metabolism: 3, 7
- Glucosinolate biosynthesis: 3, 4
- Xylene degradation: 3, 3
- Taurine and hypotaurine metabolism: 3, 12
- D-Arginine and D-ornithine metabolism: 3, 1
- D-Alanine metabolism: 3, 8
- Polycyclic aromatic hydrocarbon degradation: 3, 1
- Biosynthesis of siderophore group nonribosomal peptides: 3, 3
- Ascorbate and aldarate metabolism: 2, 3
- Synthesis and degradation of ketone bodies: 2, 4
- Novobiocin biosynthesis: 2, 6
- Isoquinoline alkaloid biosynthesis: 2, 4
- Butirosin and neomycin biosynthesis: 2, 3
- Arachidonic acid metabolism: 2, 3
- Chlorocyclohexane and chlorobenzene degradation: 2, 2
- Naphthalene degradation: 2, 3
- Ether lipid metabolism: 2, 2
- Retinol metabolism: 2, 1
- Phenylpropanoid biosynthesis: 2, 1
- Monoterpenoid biosynthesis: 2, 0
- Caprolactam degradation: 1, 2
- Dioxin degradation: 1, 3
- Benzoxazinoid biosynthesis: 1, 3
- Biosynthesis of vancomycin group antibiotics: 1, 2
- Tetracycline biosynthesis: 1, 4
- Aflatoxin biosynthesis: 1, 4
- Nitrotoluene degradation: 1, 4
- Zeatin biosynthesis: 1, 1
- N-Glycan biosynthesis: 1, 3
- Phosphonate and phosphinate metabolism: 1, 1
- Penicillin and cephalosporin biosynthesis: 1, 1
- Biosynthesis of ansamycins: 1, 2
- Bisphenol degradation: 1, 2
- Biosynthesis of type II polyketide products: 1, 2
- Linoleic acid metabolism: 1, 1
- Styrene degradation: 1, 7

Biomass reaction BIOMASS_REACTION: glycine + L-tyrosine zwitterion + L-aspartate(1-) + L-lysinium(1+) + L-threonine zwitterion + L-isoleucine zwitterion + L-leucine zwitterion + L-valine zwitterion + L-argininium(1+) + L-asparagine zwitterion + glutamate(1-) + L-glutamine zwitterion + L-proline + L-histidine zwitterion + L-alanine zwitterion + L-serine + L-cysteine zwitterion + L-methionine zwitterion + L-phenylalanine + L-tryptophan zwitterion + AMP + GMP(3-) + CMP + UMP(2-) + dAMP + dGMP(2-) + dCMP(2-) + dTMP + glycogen + ATP => ADP + phosphate + biomass